One subsystem of AGORA2 Cutibacterium acnes HL103PA1, a genome-scale metabolic model of Cutibacterium acnes HL103PA1, version 2.01: 18 reactions and 27 genes.

1. D-Arabinonate hydro-lyase
   D-Arabinonate ⇌ 2-Dehydro-3-deoxy-D-xylonate + H2O  (cytosol)
   Genes: WP_032508508.1

2. L-arabinose isomerase, EC 5.3.1.4
   L-arabinose ⇌ L-Ribulose  (cytosol)
   Genes: HMPREF9341_RS06905 or HMPREF9341_RS09000 or HMPREF9341_RS10355

3. GDP-L-galactose phosphorylase
   phosphate + GDP-L-galactose ⇌ D-galactopyranose 1-phosphate + GDP + H+  (cytosol)
   Genes: WP_032508517.1

4. L-Galactono-1,4-lactone:oxygen 3-oxidoreductase
   L-Galactono-1,4-lactone + O2 ⇌ L-ascorbate + Hydrogen peroxide + H+  (cytosol)
   Genes: WP_002513028.1 or WP_023033925.1

5. D-Galactono-1,4-lactone hydroxyacylhydrolase
   gamma-D-Galactonolactone + H2O ⇌ D-Galactonate + H+  (cytosol)
   Genes: WP_002513276.1 or WP_002513475.1

6. ATP:D-galacturonate 1-phosphotransferase
   ATP + D-Galacturonate ⇌ ADP + D-Galacturonate 1-phosphate  (cytosol)
   Genes: WP_002533397.1

7. glucuronate isomerase (D-glucuronate), EC 5.3.1.12
   D-glucuronate ⇌ D-Fructuronate  (cytosol)
   Genes: HMPREF9341_RS09140 or WP_002520877.1

8. Mannonate oxidoreductase, EC 1.1.1.57
   D-Mannonate + NAD+ ⇌ D-Fructuronate + H+ + NADH  (cytosol)
   Genes: HMPREF9341_RS09145

9. glucuronate isomerase (D-galacturonate), EC 5.3.1.12
   D-Galacturonate ⇌ D-Tagaturonate  (cytosol)
   Genes: WP_002520877.1 or HMPREF9341_RS09140

10. D-mannonate hydrolyase, EC 4.2.1.8
   D-Mannonate → 2-Dehydro-3-deoxy-D-gluconate + H2O  (cytosol)
   Genes: WP_002520875.1 or HMPREF9341_RS09150

11. 2-dehydro-3-deoxygluconokinase, EC 2.7.1.178, 2.7.1.45
   2-Dehydro-3-deoxy-D-gluconate + ATP → 2-Dehydro-3-deoxy-D-gluconate 6-phosphate + ADP + H+  (cytosol)
   Genes: HMPREF9341_RS07290

12. L-ribulose-5-phosphate 3-epimerase, EC 5.1.3.22, 5.-.-.-
   L-Ribulose 5-phosphate ⇌ L-Xylulose 5-phosphate  (cytosol)
   Genes: 765061.3.1424_38.peg

13. L-ribulose-phosphate 4-epimerase, EC 5.1.3.4
   L-Ribulose 5-phosphate ⇌ D-xylulose 5-phosphate(2-)  (cytosol)
   Genes: WP_002513841.1 or WP_002512672.1 or HMPREF9341_RS09180 or HMPREF9341_RS02940

14. UDP galactose:undecaprenyl-phosphate galactose phosphotransferase
   Undecaprenyl phosphate + UDP-D-galactose(2-) ⇌ alpha-D-Galactosyl-diphosphoundecaprenol + UMP  (cytosol)
   Genes: HMPREF9341_RS07395

15. UDP-glucose 4,6-hydro-lyase (UDP-4-dehydro-6-deoxy-D-glucose-forming)
   UDPglucose ⇌ H2O + UDP-4-dehydro-6-deoxy-D-glucose  (cytosol)
   Genes: HMPREF9341_RS09150 or WP_002520875.1

16. UDPglucoseNAD+ oxidoreductase, EC 1.1.1.22
   H2O + 2 NAD+ + UDPglucose ⇌ 3 H+ + 2 NADH + UDP-D-glucuronate  (cytosol)
   Genes: HMPREF9341_RS01800 or WP_002514104.1

17. UDPglucuronate 4-epimerase
   UDP-D-glucuronate ⇌ UDPgalacturonate  (cytosol)
   Genes: WP_002513611.1

18. xylose isomerase, EC 5.3.1.5
   aldehydo-D-xylose ⇌ D-xylulose  (cytosol)
   Genes: WP_002514562.1 or HMPREF9341_RS10120

Subsystem: Pentose and glucuronate interconversions